Methanococcus_maripaludis_S2_SEED_model (marichards/methanococcus): Methane metabolism
Organism: Methanococcus maripaludis S2
20 reactions and 34 genes.
The model file names no subsystems; reactions are grouped by the subsystem or pathway that their identifiers have in BiGG, VMH, KEGG or MetaCyc, so a group may be only a fragment of its pathway.

1. (2R)-O-phospho-3-sulfolactate sulfo-lyase (rxn07307_c0__c0), EC 4.4.1.19
   Phosphoenolpyruvate + Sulfite → (2R)-Phosphosulfolactate  (cytosol_0)
   Genes: kb|g.575.peg.273

2. 2 phospho 3 sulfolactate phosphohydrolase (rxn04036_c0__c0), EC 3.1.3.71
   (2R)-Phosphosulfolactate + H2O → (2R)-3-Sulfolactate + H+ + Phosphate  (cytosol_0)
   Genes: kb|g.575.peg.161

3. D-Fructose-1,6-bisphosphate D-glyceraldehyde-3-phosphate-lyase (rxn00786_c0__c0), EC 4.1.2.13
   D-fructose-1,6-bisphosphate ⇌ Glycerone-phosphate + Glyceraldehyde3-phosphate  (cytosol_0)
   Genes: kb|g.575.peg.293

4. D-Fructose-1,6-bisphosphate 1-phosphohydrolase (rxn00549_c0__c0), EC 3.1.3.11
   D-fructose-1,6-bisphosphate + H2O ⇌ D-fructose-6-phosphate + H+ + Phosphate  (cytosol_0)
   Genes: kb|g.575.peg.317

5. sulfopyruvate carboxy-lyase (rxn04026_c0__c0), EC 4.1.1.79
   3-Sulfopyruvate + H+ → Sulfoacetaldehyde + CO2  (cytosol_0)
   Genes: kb|g.575.peg.411 and kb|g.575.peg.1689

6. homo2citrate dehydratase (rxn10595_c0__c0), EC 4.2.1.114
   (R)-(homo)2citrate ⇌ H2O + cis-(homo)2aconitate  (cytosol_0)
   Genes: kb|g.575.peg.1480 and kb|g.575.peg.381

7. cis-(homo)2aconitate hydrolase (rxn10468_c0__c0), EC 4.2.1.114
   H2O + cis-(homo)2aconitate ⇌ (-)threo-iso(homo)2citrate  (cytosol_0)
   Genes: kb|g.575.peg.1480 and kb|g.575.peg.381

8. homo3citrate dehydratase (rxn10596_c0__c0), EC 4.2.1.114
   (R)-(homo)3citrate ⇌ cis-(homo)3aconitate + H2O  (cytosol_0)
   Genes: kb|g.575.peg.1480 and kb|g.575.peg.381

9. cis-(homo)3aconitate hydrolase (rxn10469_c0__c0), EC 4.2.1.114
   cis-(homo)3aconitate + H2O ⇌ (-)threo-iso(homo)3citrate  (cytosol_0)
   Genes: kb|g.575.peg.1480 and kb|g.575.peg.381

10. rxn11855 (rxn11855_c0__c0)
   2-Oxosuberate + H+ ⇌ 7-oxoheptanoic acid + CO2  (cytosol_0)
   Genes: unknown gene

11. 7-mercaptoheptanoylthreonine synthase (rxn10425_c0__c0)
   7-mercaptoheptanoic acid + ATP + L-Threonine ⇌ ADP + 7-mercaptoheptanoylthreonine + H+ + Phosphate  (cytosol_0)
   Genes: unknown gene

12. Coenzyme B synthase (rxn10475_c0__c0), EC 2.7.1.-
   ATP + 7-mercaptoheptanoylthreonine ⇌ ADP + HTP  (cytosol_0)
   Genes: unknown gene

13. 2-(Methylthio)ethanesulfonate:N-(7-thioheptanoyl)-3-O- (rxn03127_c0__c0), EC 2.8.4.1
   HTP + Methyl CoM ⇌ Methane + CoM-S-S-CoB  (cytosol_0)
   Genes: kb|g.575.peg.1555 and kb|g.575.peg.1556 and kb|g.575.peg.1557 and kb|g.575.peg.1558 and kb|g.575.peg.1559

14. 5-Methyl-5,6,7,8-tetrahydromethanopterin:2-mercaptoethanesulfonate (rxn03020_c0__c0), EC 2.1.1.86
   5-Methyl-H4MPT [cytosol_0] + 2 Na+ [cytosol_0] + CoM [cytosol_0] ⇌ 2 Na+ [extracellular space] + H4MPT [cytosol_0] + Methyl CoM [cytosol_0]
   Genes: kb|g.575.peg.1560 and kb|g.575.peg.1561 and kb|g.575.peg.1562 and kb|g.575.peg.1563 and kb|g.575.peg.1564 and kb|g.575.peg.1565 and kb|g.575.peg.1566 and kb|g.575.peg.1567

15. Formylmethanofuran:5,6,7,8-tetrahydromethanopterin (rxn02431_c0__c0), EC 2.3.1.101
   Formylmethanofuran + H+ + H4MPT ⇌ 5-Formyl-H4MPT + Methanofuran  (cytosol_0)
   Genes: kb|g.575.peg.1609

16. 5,10-Methenyltetrahydromethanopterin 10-hydrolase (decyclizing) (rxn02480_c0__c0), EC 3.5.4.27
   5,10-Methenyltetrahydromethanopterin + H2O ⇌ 5-Formyl-H4MPT + H+  (cytosol_0)
   Genes: kb|g.575.peg.1191

17. Hydrogen:(acceptor) oxidoreductase (rxn06299_c0__c0), EC 1.12.98.1
   Coenzyme F420 + H2 ⇌ Reduced coenzyme F420  (cytosol_0)
   Genes: (kb|g.575.peg.1382 and kb|g.575.peg.1383 and kb|g.575.peg.1384 and kb|g.575.peg.1385) or (kb|g.575.peg.817 and kb|g.575.peg.818 and kb|g.575.peg.819 and kb|g.575.peg.820)

18. 5,10-Methylenetetrahydromethanopterin:coenzyme-F420 oxidoreductase (rxn03085_c0__c0), EC 1.5.99.11
   Reduced coenzyme F420 + 5,10-Methylenetetrahydromethanopterin ⇌ Coenzyme F420 + 5-Methyl-H4MPT  (cytosol_0)
   Genes: kb|g.575.peg.58

19. 5,10-Methylenetetrahydromethanopterin:coenzyme-F420 oxidoreductase (rxn03079_c0__c0), EC 1.5.99.9
   Coenzyme F420 + H+ + 5,10-Methylenetetrahydromethanopterin ⇌ 5,10-Methenyltetrahydromethanopterin + Reduced coenzyme F420  (cytosol_0)
   Genes: kb|g.575.peg.372

20. Hydrogen 5 10 methenyltetrahydromethanopterin oxidoreductase (rxn06696_c0__c0), EC 1.12.98.2
   5,10-Methenyltetrahydromethanopterin + H2 ⇌ H+ + 5,10-Methylenetetrahydromethanopterin  (cytosol_0)
   Genes: kb|g.575.peg.127

Genes: kb|g.575.peg.273, kb|g.575.peg.293, kb|g.575.peg.1560, kb|g.575.peg.1561, kb|g.575.peg.1562, kb|g.575.peg.1563, kb|g.575.peg.1564, kb|g.575.peg.1565, kb|g.575.peg.1566, kb|g.575.peg.1567, kb|g.575.peg.1382, kb|g.575.peg.1383, kb|g.575.peg.1384, kb|g.575.peg.1385, kb|g.575.peg.817, kb|g.575.peg.818, kb|g.575.peg.819, kb|g.575.peg.820, kb|g.575.peg.58, kb|g.575.peg.1555, kb|g.575.peg.1556, kb|g.575.peg.1557, kb|g.575.peg.1558, kb|g.575.peg.1559, kb|g.575.peg.317, kb|g.575.peg.1191, kb|g.575.peg.372, kb|g.575.peg.1609, kb|g.575.peg.411, kb|g.575.peg.1689, kb|g.575.peg.161, kb|g.575.peg.127, kb|g.575.peg.1480, kb|g.575.peg.381